Pathway: Inositol phosphate metabolism - Limosilactobacillus reuteri subsp. reuteri JCM 1112
KEGG pathway lrf00562
Organism: Limosilactobacillus reuteri subsp. reuteri JCM 1112 (Prokaryotes > Bacteria > Bacilli > Limosilactobacillus)
Derived from the reference map by orthology, which does not show that the pathway is active here.
Class: Metabolism > Carbohydrate metabolism

## Reactions
- 1D-myo-Inositol 3-phosphate => myo-Inositol. 1D-myo-Inositol 3-phosphate + H2O <=> myo-Inositol + Orthophosphate (R01187, EC 3.1.3.25). Catalysed by myo-inositol-1(or 4)-monophosphatase: LAR_0613.
- Inositol 1-phosphate => myo-Inositol. Inositol 1-phosphate + H2O <=> myo-Inositol + Orthophosphate (R01185, EC 3.1.3.25). Catalysed by myo-inositol-1(or 4)-monophosphatase: LAR_0613.
- Glycerone phosphate => D-Glyceraldehyde 3-phosphate. D-Glyceraldehyde 3-phosphate <=> Glycerone phosphate (R01015, EC 5.3.1.1). Catalysed by triosephosphate isomerase (TIM): LAR_0383, LAR_0162, LAR_0228.
- myo-Inositol 4-phosphate => myo-Inositol. myo-Inositol 4-phosphate + H2O <=> myo-Inositol + Orthophosphate (R01186, EC 3.1.3.25). Catalysed by myo-inositol-1(or 4)-monophosphatase: LAR_0613.
